One subsystem of AA4 (Toepfer-Lab/C7-maize-syncom), a genome-scale metabolic model of an organism or community that the file does not name: 155 reactions and 25 genes.
The model file names no subsystems; reactions are grouped by the subsystem or pathway that their identifiers have in BiGG, VMH, KEGG or MetaCyc, so a group may be only a fragment of its pathway.

reaction | equation | compartment | EC | gene rule | PMID
2-acyl-glycerophospho-ethanolamine acyltransferase (n-C12:0) | 2-Acyl-sn-glycero-3-phosphoethanolamine (n-C12:0) + ATP + Dodecanoate (n-C12:0) -> AMP + Phosphatidylethanolamine (didodecanoyl, n-C12:0) + Diphosphate | cytosol | - | WP_079231708.1 | -
2-acyl-glycerophospho-ethanolamine acyltransferase (n-C14:1) | 2-Acyl-sn-glycero-3-phosphoethanolamine (n-C14:1) + ATP + Tetradecenoate (n-C14:1) -> AMP + Phosphatidylethanolamine (ditetradec-7-enoyl, n-C14:1) + Diphosphate | cytosol | - | WP_079231708.1 | -
2-acyl-glycerophospho-ethanolamine acyltransferase (n-C18:0) | 2-Acyl-sn-glycero-3-phosphoethanolamine (n-C18:0) + ATP + Octadecanoate (n-C18:0) -> AMP + Phosphatidylethanolamine (dioctadecanoyl, n-C18:0) + Diphosphate | cytosol | 2.3.1.40 | WP_079231708.1 | -
2-acyl-glycerophospho-glycerol acyltransferase (n-C12:0) | 2-Acyl-sn-glycero-3-phosphoglycerol (n-C12:0) + ATP + Dodecanoate (n-C12:0) -> AMP + Phosphatidylglycerol (didodecanoyl, n-C12:0) + Diphosphate | cytosol | - | WP_079231708.1 | -
2-acyl-glycerophospho-glycerol acyltransferase (n-C14:1) | 2-Acyl-sn-glycero-3-phosphoglycerol (n-C14:1) + ATP + Tetradecenoate (n-C14:1) -> AMP + Phosphatidylglycerol (ditetradec-7-enoyl, n-C14:1) + Diphosphate | cytosol | - | WP_079231708.1 | -
2-acyl-glycerophospho-glycerol acyltransferase (n-C18:0) | 2-Acyl-sn-glycero-3-phosphoglycerol (n-C18:0) + ATP + Octadecanoate (n-C18:0) -> AMP + Phosphatidylglycerol (dioctadecanoyl, n-C18:0) + Diphosphate | cytosol | - | WP_079231708.1 | -
Acyl-(acyl carrier protein):phosphate acyltransferase (C14:0) | H+ + Myristoyl-ACP (n-C14:0ACP) + Phosphate -> Acyl carrier protein + Tetradecanoyl-phosphate (n-C14:0) | cytosol | - | WP_014172033.1 or (WP_003857954.1 and WP_014169571.1) | -
Acylphosphatase (C14:0) | H2O + Tetradecanoyl-phosphate (n-C14:0) -> 2 H+ + Phosphate + Tetradecanoate (n-C14:0) | cytosol | - | WP_049023902.1 | -
2-acyl-glycerophospho-ethanolamine acyltransferase (n-C14:0) | 2-Acyl-sn-glycero-3-phosphoethanolamine (n-C14:0) + ATP + Tetradecanoate (n-C14:0) -> AMP + Phosphatidylethanolamine (ditetradecanoyl, n-C14:0) + Diphosphate | cytosol | - | WP_079231708.1 | -
2-acyl-glycerophospho-glycerol acyltransferase (n-C14:0) | 2-Acyl-sn-glycero-3-phosphoglycerol (n-C14:0) + ATP + Tetradecanoate (n-C14:0) -> AMP + Phosphatidylglycerol (ditetradecanoyl, n-C14:0) + Diphosphate | cytosol | - | WP_079231708.1 | -
Acyl-(acyl carrier protein):phosphate acyltransferase (C16:0) | H+ + Palmitoyl-ACP (n-C16:0ACP) + Phosphate -> Acyl carrier protein + Hexadecanoyl-phosphate (n-C16:0) | cytosol | - | WP_014172033.1 or (WP_003857954.1 and WP_014169571.1) | -
Acyl-phosphate:glycerol-3-phosphate acyltransferase (C16:0) | Glycerol 3-phosphate + Hexadecanoyl-phosphate (n-C16:0) -> 1-hexadecanoyl-sn-glycerol 3-phosphate + H+ + Phosphate | cytosol | - | WP_020883628.1 | -
1-hexadecanoyl-sn-glycerol 3-phosphate O-acyltransferase (n-C16:0) | 1-hexadecanoyl-sn-glycerol 3-phosphate + Palmitoyl-ACP (n-C16:0ACP) -> Acyl carrier protein + 1,2-dihexadecanoyl-sn-glycerol 3-phosphate | cytosol | 2.3.1.51 | WP_020883654.1 or WP_025202835.1 | -
CDP-diacylglycerol synthetase (n-C16:0) | CTP + H+ + 1,2-dihexadecanoyl-sn-glycerol 3-phosphate -> CDP-1,2-dihexadecanoylglycerol + Diphosphate | cytosol | 2.7.7.41 | WP_032679640.1 | -
CDP-Diacylglycerol pyrophostatase (n-C16:0) | CDP-1,2-dihexadecanoylglycerol + H2O -> CMP + 2 H+ + 1,2-dihexadecanoyl-sn-glycerol 3-phosphate | cytosol | 3.6.1.26 | WP_040018288.1 | -
Phosphatidate phosphatase (n-C16:0) | H2O + 1,2-dihexadecanoyl-sn-glycerol 3-phosphate -> 1,2-Diacyl-sn-glycerol (dihexadecanoyl, n-C16:0) + Phosphate | cytosol | 3.1.3.4 | WP_079231991.1 | -
Diacylglycerol kinase (n-C16:0) | 1,2-Diacyl-sn-glycerol (dihexadecanoyl, n-C16:0) + ATP -> ADP + H+ + 1,2-dihexadecanoyl-sn-glycerol 3-phosphate | cytosol | 2.7.1.107 | WP_014168202.1 or WP_014170856.1 | -
Phosphatidylglycerol synthase (n-C16:0) | CDP-1,2-dihexadecanoylglycerol + Glycerol 3-phosphate -> CMP + H+ + Phosphatidylglycerophosphate (dihexadecanoyl, n-C16:0) | cytosol | 2.7.8.5 | WP_014170706.1 | -
Phosphatidylglycerol phosphate phosphatase (n-C16:0) | H2O + Phosphatidylglycerophosphate (dihexadecanoyl, n-C16:0) -> Phosphatidylglycerol (dihexadecanoyl, n-C16:0) + Phosphate | cytosol | 3.1.3.27 | WP_079231991.1 | -
Phosphatidylserine syntase (n-C16:0) | CDP-1,2-dihexadecanoylglycerol + L-Serine -> CMP + H+ + Phosphatidylserine (dihexadecanoyl, n-C16:0) | cytosol | 2.7.8.8 | WP_020882993.1 | -
Phosphatidylserine decarboxylase (n-C16:0) | H+ + Phosphatidylserine (dihexadecanoyl, n-C16:0) -> CO2 + Phosphatidylethanolamine (dihexadecanoyl, n-C16:0) | cytosol | 4.1.1.65 | WP_020882952.1 | -
Acylphosphatase (C16:0) | H2O + Hexadecanoyl-phosphate (n-C16:0) -> 2 H+ + Hexadecanoate (n-C16:0) + Phosphate | cytosol | - | WP_049023902.1 | -
2-acyl-glycerophospho-ethanolamine acyltransferase (n-C16:0) | 2-Acyl-sn-glycero-3-phosphoethanolamine (n-C16:0) + ATP + Hexadecanoate (n-C16:0) -> AMP + Phosphatidylethanolamine (dihexadecanoyl, n-C16:0) + Diphosphate | cytosol | 2.3.1.40 | WP_079231708.1 | -
2-acyl-glycerophospho-glycerol acyltransferase (n-C16:0) | 2-Acyl-sn-glycero-3-phosphoglycerol (n-C16:0) + ATP + Hexadecanoate (n-C16:0) -> AMP + Phosphatidylglycerol (dihexadecanoyl, n-C16:0) + Diphosphate | cytosol | - | WP_079231708.1 | -
Acyl-(acyl carrier protein):phosphate acyltransferase (C18:1) | H+ + Cis-octadec-11-enoyl-[acyl-carrier protein] (n-C18:1) + Phosphate -> Acyl carrier protein + Octadecanoyl-phosphate (n-C18:1) | cytosol | - | WP_014172033.1 or (WP_003857954.1 and WP_014169571.1) | -
Acyl-phosphate:glycerol-3-phosphate acyltransferase (C18:1) | Glycerol 3-phosphate + Octadecanoyl-phosphate (n-C18:1) -> 1-octadec-11-enoyl-sn-glycerol 3-phosphate + H+ + Phosphate | cytosol | - | WP_020883628.1 | -
1-octadec-7-enoyl-sn-glycerol 3-phosphate O-acyltransferase (n-C18:1) | 1-octadec-11-enoyl-sn-glycerol 3-phosphate + Cis-octadec-11-enoyl-[acyl-carrier protein] (n-C18:1) -> Acyl carrier protein + 1,2-dioctadec-11-enoyl-sn-glycerol 3-phosphate | cytosol | 2.3.1.51 | WP_020883654.1 | -
CDP-diacylglycerol synthetase (n-C18:1) | CTP + H+ + 1,2-dioctadec-11-enoyl-sn-glycerol 3-phosphate -> CDP-1,2-dioctadec-11-enoylglycerol + Diphosphate | cytosol | 2.7.7.41 | WP_032679640.1 | -
CDP-Diacylglycerol pyrophostatase (n-C18:1) | CDP-1,2-dioctadec-11-enoylglycerol + H2O -> CMP + 2 H+ + 1,2-dioctadec-11-enoyl-sn-glycerol 3-phosphate | cytosol | 3.6.1.26 | WP_040018288.1 | -
Phosphatidate phosphatase (n-C18:1) | H2O + 1,2-dioctadec-11-enoyl-sn-glycerol 3-phosphate -> 1,2-Diacyl-sn-glycerol (dioctadec-11-enoyl, n-C18:1) + Phosphate | cytosol | - | WP_079231991.1 | -
Diacylglycerol kinase (n-C18:1) | 1,2-Diacyl-sn-glycerol (dioctadec-11-enoyl, n-C18:1) + ATP -> ADP + H+ + 1,2-dioctadec-11-enoyl-sn-glycerol 3-phosphate | cytosol | - | WP_014168202.1 | -
Phosphatidylglycerol synthase (n-C18:1) | CDP-1,2-dioctadec-11-enoylglycerol + Glycerol 3-phosphate -> CMP + H+ + Phosphatidylglycerophosphate (dioctadec-11-enoyl, n-C18:1) | cytosol | 2.7.8.5 | WP_014170706.1 | -
Phosphatidylglycerol phosphate phosphatase (n-C18:1) | H2O + Phosphatidylglycerophosphate (dioctadec-11-enoyl, n-C18:1) -> Phosphatidylglycerol (dioctadec-11-enoyl, n-C18:1) + Phosphate | cytosol | 3.1.3.27 | WP_079231991.1 | -
Phosphatidylserine syntase (n-C18:1) | CDP-1,2-dioctadec-11-enoylglycerol + L-Serine -> CMP + H+ + Phosphatidylserine (dioctadec-11-enoyl, n-C18:1) | cytosol | 2.7.8.8 | WP_020882993.1 | -
Phosphatidylserine decarboxylase (n-C18:1) | H+ + Phosphatidylserine (dioctadec-11-enoyl, n-C18:1) -> CO2 + Phosphatidylethanolamine (dioctadec-11-enoyl, n-C18:1) | cytosol | 4.1.1.65 | WP_020882952.1 | -
Acylphosphatase (C18:1) | H2O + Octadecanoyl-phosphate (n-C18:1) -> 2 H+ + Octadecenoate (n-C18:1) + Phosphate | cytosol | - | WP_049023902.1 | -
2-acyl-glycerophospho-ethanolamine acyltransferase (n-C18:1) | 2-Acyl-sn-glycero-3-phosphoethanolamine (n-C18:1) + ATP + Octadecenoate (n-C18:1) -> AMP + Phosphatidylethanolamine (dioctadec-11-enoyl, n-C18:1) + Diphosphate | cytosol | - | WP_079231708.1 | -
2-acyl-glycerophospho-glycerol acyltransferase (n-C18:1) | 2-Acyl-sn-glycero-3-phosphoglycerol (n-C18:1) + ATP + Octadecenoate (n-C18:1) -> AMP + Phosphatidylglycerol (dioctadec-11-enoyl, n-C18:1) + Diphosphate | cytosol | - | WP_079231708.1 | -
Aldose reductase (acetol) | Acetol cytosol + H+ + NADH -> (R)-Propane-1,2-diol + NAD+ | cytosol | - | WP_032679239.1 | -
Glycerophosphodiester phosphodiesterase (Glycerophosphocholine) | Sn-Glycero-3-phosphocholine + H2O -> Choline + Glycerol 3-phosphate + H+ | cytosol | 3.1.4.2, 3.1.4.46 | WP_079231609.1 or WP_079231843.1 | -
Glycerol-3-phosphate acyltransferase (C16:0) | Glycerol 3-phosphate + Palmitoyl-ACP (n-C16:0ACP) -> 1-hexadecanoyl-sn-glycerol 3-phosphate + Acyl carrier protein | cytosol | 2.3.1.15 | WP_020882845.1 or (WP_003857954.1 and WP_020882845.1) | -
Glycerol-3-phosphate acyltransferase (C18:1) | Glycerol 3-phosphate + Cis-octadec-11-enoyl-[acyl-carrier protein] (n-C18:1) -> 1-octadec-11-enoyl-sn-glycerol 3-phosphate + Acyl carrier protein | cytosol | 2.3.1.15 | WP_020882845.1 or (WP_003857954.1 and WP_020882845.1) | -
Phosphatidylglycerol synthase (n-C12:0) | CDP-1,2-didodecanoylglycerol + Glycerol 3-phosphate -> CMP + H+ + Phosphatidylglycerophosphate (didodecanoyl, n-C12:0) | cytosol | 2.7.8.5 | WP_014170706.1 | -
Phosphatidylglycerol phosphate phosphatase (n-C14:0) | H2O + Phosphatidylglycerophosphate (didodecanoyl, n-C12:0) -> Phosphatidylglycerol (didodecanoyl, n-C12:0) + Phosphate | cytosol | 3.1.3.27 | WP_079231991.1 | -
Phosphatidylglycerol synthase (n-C14:0) | CDP-1,2-ditetradecanoylglycerol + Glycerol 3-phosphate -> CMP + H+ + Phosphatidylglycerophosphate (ditetradecanoyl, n-C14:0) | cytosol | - | WP_014170706.1 | -
Phosphatidylglycerol phosphate phosphatase (n-C14:0) | H2O + Phosphatidylglycerophosphate (ditetradecanoyl, n-C14:0) -> Phosphatidylglycerol (ditetradecanoyl, n-C14:0) + Phosphate | cytosol | - | WP_079231991.1 | -
Phosphatidylglycerol synthase (n-C14:1) | CDP-1,2-ditetradec-7-enoylglycerol + Glycerol 3-phosphate -> CMP + H+ + Phosphatidylglycerophosphate (ditetradec-7-enoyl, n-C14:1) | cytosol | - | WP_014170706.1 | -
Phosphatidylglycerol phosphate phosphatase (n-C14:1) | H2O + Phosphatidylglycerophosphate (ditetradec-7-enoyl, n-C14:1) -> Phosphatidylglycerol (ditetradec-7-enoyl, n-C14:1) + Phosphate | cytosol | - | WP_079231991.1 | -
Phosphatidylglycerol synthase (n-C16:1) | CDP-1,2-dihexadec-9-enoylglycerol + Glycerol 3-phosphate -> CMP + H+ + Phosphatidylglycerophosphate (dihexadec-9-enoyl, n-C16:1) | cytosol | 2.7.8.5 | WP_014170706.1 | -
Phosphatidylglycerol phosphate phosphatase (n-C16:1) | H2O + Phosphatidylglycerophosphate (dihexadec-9-enoyl, n-C16:1) -> Phosphatidylglycerol (dihexadec-9-enoyl, n-C16:1) + Phosphate | cytosol | 3.1.3.27 | WP_079231991.1 | -
Phosphatidylglycerol synthase (n-C18:0) | CDP-1,2-dioctadecanoylglycerol + Glycerol 3-phosphate -> CMP + H+ + Phosphatidylglycerophosphate (dioctadecanoyl, n-C18:0) | cytosol | 2.7.8.5 | WP_014170706.1 | -
Phosphatidylglycerol phosphate phosphatase (n-C18:0) | H2O + Phosphatidylglycerophosphate (dioctadecanoyl, n-C18:0) -> Phosphatidylglycerol (dioctadecanoyl, n-C18:0) + Phosphate | cytosol | 3.1.3.27 | WP_079231991.1 | -
Glycerophosphodiester phosphodiesterase (Glycerophosphocholine) | Sn-Glycero-3-phosphocholine + H2O -> Choline + Glycerol 3-phosphate + H+ | periplasm | 3.1.4.2, 3.1.4.46 | WP_079231843.1 | -
Glycerophosphodiester phosphodiesterase (Glycerophosphoserine) | Glycerophosphoserine + H2O -> Glycerol 3-phosphate + H+ + L-Serine | cytosol | 3.1.4.46 | WP_079231609.1 or WP_079231843.1 | -
Phosphatidylserine syntase (n-C16:1) | CDP-1,2-dihexadec-9-enoylglycerol + L-Serine -> CMP + H+ + Phosphatidylserine (dihexadec-9-enoyl, n-C16:1) | cytosol | 2.7.8.8 | WP_020882993.1 | -
Phosphatidylserine decarboxylase (n-C16:1) | H+ + Phosphatidylserine (dihexadec-9-enoyl, n-C16:1) -> CO2 + Phosphatidylethanolamine (dihexadec-9enoyl, n-C16:1) | cytosol | 4.1.1.65 | WP_020882952.1 | -
Glycerophosphodiester phosphodiesterase (Glycerophosphoserine) | Glycerophosphoserine + H2O -> Glycerol 3-phosphate + H+ + L-Serine | periplasm | 3.1.4.46 | WP_079231843.1 | -
Glycerophosphodiester phosphodiesterase (Glycerophosphoinositol) | Sn-Glycero-3-phospho-1-inositol + H2O -> Glycerol 3-phosphate + H+ + Myo-Inositol | cytosol | 3.1.4.44 | WP_079231609.1 or WP_079231843.1 | -
Glycerophosphodiester phosphodiesterase (Glycerophosphoinositol) | Sn-Glycero-3-phospho-1-inositol + H2O -> Glycerol 3-phosphate + H+ + Myo-Inositol | periplasm | 3.1.4.44 | WP_079231843.1 | -
Lysophospholipase L2 (2-acylglycerophosphotidate, n-C16:0) | 2-hexadecanoyl-sn-glycerol 3-phosphate + H2O -> Glycerol 3-phosphate + 2 H+ + Hexadecanoate (n-C16:0) | cytosol | 3.1.1.5 | WP_020882879.1 | -
Lysophospholipase L2 (2-acylglycerophosphotidate, n-C16:1) | 2-hexadec-9-enoyl-sn-glycerol 3-phosphate + H2O -> Glycerol 3-phosphate + 2 H+ + Hexadecenoate (n-C16:1) | cytosol | - | WP_020882879.1 | -
2-acyl-glycerophospho-ethanolamine acyltransferase (n-C16:1) | 2-Acyl-sn-glycero-3-phosphoethanolamine (n-C16:1) + ATP + Hexadecenoate (n-C16:1) -> AMP + Phosphatidylethanolamine (dihexadec-9enoyl, n-C16:1) + Diphosphate | cytosol | - | WP_079231708.1 | -
2-acyl-glycerophospho-glycerol acyltransferase (n-C16:1) | 2-Acyl-sn-glycero-3-phosphoglycerol (n-C16:1) + ATP + Hexadecenoate (n-C16:1) -> AMP + Phosphatidylglycerol (dihexadec-9-enoyl, n-C16:1) + Diphosphate | cytosol | - | WP_079231708.1 | -
Lysophospholipase L2 (2-acylglycerophosphotidate, n-C18:1) | 2-octadec-11-enoyl-sn-glycerol 3-phosphate + H2O -> Glycerol 3-phosphate + 2 H+ + Octadecenoate (n-C18:1) | cytosol | - | WP_020882879.1 | -
Lysophospholipase L2 (2-acylglycerophosphoethanolamine, n-C16:0) | 2-Acyl-sn-glycero-3-phosphoethanolamine (n-C16:0) + H2O -> Sn-Glycero-3-phosphoethanolamine + H+ + Hexadecanoate (n-C16:0) | cytosol | 3.1.1.5 | WP_020882879.1 | -
Glycerophosphodiester phosphodiesterase (Glycerophosphoethanolamine) | Sn-Glycero-3-phosphoethanolamine + H2O -> Ethanolamine + Glycerol 3-phosphate + H+ | cytosol | 3.1.4.2, 3.1.4.46 | WP_079231609.1 or WP_079231843.1 | -
Lysophospholipase L2 (2-acylglycerophosphoethanolamine, n-C16:1) | 2-Acyl-sn-glycero-3-phosphoethanolamine (n-C16:1) + H2O -> Sn-Glycero-3-phosphoethanolamine + H+ + Hexadecenoate (n-C16:1) | cytosol | - | WP_020882879.1 | -
Lysophospholipase L2 (2-acylglycerophosphoethanolamine, n-C18:1) | 2-Acyl-sn-glycero-3-phosphoethanolamine (n-C18:1) + H2O -> Sn-Glycero-3-phosphoethanolamine + H+ + Octadecenoate (n-C18:1) | cytosol | - | WP_020882879.1 | -
Lysophospholipase L2 (2-acylglycerophosphoglycerol, n-C16:0) | 2-Acyl-sn-glycero-3-phosphoglycerol (n-C16:0) + H2O -> Glycerophosphoglycerol + H+ + Hexadecanoate (n-C16:0) | cytosol | - | WP_020882879.1 | -
Glycerophosphodiester phosphodiesterase (Glycerophosphoglycerol) | Glycerophosphoglycerol + H2O -> Glycerol 3-phosphate + Glycerol + H+ | cytosol | 3.1.4.46 | WP_079231609.1 or WP_079231843.1 | -
Lysophospholipase L2 (2-acylglycerophosphoglycerol, n-C16:1) | 2-Acyl-sn-glycero-3-phosphoglycerol (n-C16:1) + H2O -> Glycerophosphoglycerol + H+ + Hexadecenoate (n-C16:1) | cytosol | - | WP_020882879.1 | -
Lysophospholipase L2 (2-acylglycerophosphoglycerol, n-C18:1) | 2-Acyl-sn-glycero-3-phosphoglycerol (n-C18:1) + H2O -> Glycerophosphoglycerol + H+ + Octadecenoate (n-C18:1) | cytosol | - | WP_020882879.1 | -
Phosphatidylglycerol phosphate phosphatase (periplasm, n-C14:0) | H2O + Phosphatidylglycerophosphate (didodecanoyl, n-C12:0) -> Phosphatidylglycerol (didodecanoyl, n-C12:0) + Phosphate | periplasm | 3.1.3.27 | WP_079231991.1 | -
Cardiolipin synthase (periplasmic, n-C12:0) | 2 Phosphatidylglycerol (didodecanoyl, n-C12:0) <-> Cardiolipin (tetradodecanoyl, n-C12:0) + Glycerol | periplasm | - | WP_025203931.1 or WP_079231252.1 | -
Cardiolipin hydrolase (periplasm, n-C12:0) | Cardiolipin (tetradodecanoyl, n-C12:0) + H2O -> H+ + 1,2-didodecanoyl-sn-glycerol 3-phosphate + Phosphatidylglycerol (didodecanoyl, n-C12:0) | periplasm | - | - | -
Phosphatidate phosphatase (periplasmic, n-C12:0) | H2O + 1,2-didodecanoyl-sn-glycerol 3-phosphate -> 1,2-Diacyl-sn-glycerol (didodecanoyl, n-C12:0) + Phosphate | periplasm | - | WP_079231991.1 | -
Phospholipase A1 (phosphatidylglycerol, n-C12:0) (periplasm) | H2O + Phosphatidylglycerol (didodecanoyl, n-C12:0) -> 2-Acyl-sn-glycero-3-phosphoglycerol (n-C12:0) + Dodecanoate (n-C12:0) + H+ | periplasm | - | WP_020882880.1 | -
Cardiolipin synthase (periplasmic, n-C14:0) | 2 Phosphatidylglycerol (ditetradecanoyl, n-C14:0) <-> Cardiolipin (tetratetradecanoyl, n-C14:0) + Glycerol | periplasm | - | WP_025203931.1 or WP_079231252.1 | -
Cardiolipin hydrolase (periplasm, n-C14:0) | Cardiolipin (tetratetradecanoyl, n-C14:0) + H2O -> H+ + 1,2-ditetradecanoyl-sn-glycerol 3-phosphate + Phosphatidylglycerol (ditetradecanoyl, n-C14:0) | periplasm | - | - | -
Phosphatidate phosphatase (periplasmic, n-C14:0) | H2O + 1,2-ditetradecanoyl-sn-glycerol 3-phosphate -> 1,2-Diacyl-sn-glycerol (ditetradecanoyl, n-C14:0) + Phosphate | periplasm | - | WP_079231991.1 | -
Phospholipase A1 (phosphatidylglycerol, n-C14:0) (periplasm) | H2O + Phosphatidylglycerol (ditetradecanoyl, n-C14:0) -> 2-Acyl-sn-glycero-3-phosphoglycerol (n-C14:0) + H+ + Tetradecanoate (n-C14:0) | periplasm | - | WP_020882880.1 | -
Cardiolipin synthase (periplasmic, n-C14:1) | 2 Phosphatidylglycerol (ditetradec-7-enoyl, n-C14:1) <-> Cardiolipin (tetratetradec-7-enoyl, n-C14:1) + Glycerol | periplasm | - | WP_025203931.1 or WP_079231252.1 | -
Cardiolipin hydrolase (periplasm, n-C14:1) | Cardiolipin (tetratetradec-7-enoyl, n-C14:1) + H2O -> H+ + 1,2-ditetradec-7-enoyl-sn-glycerol 3-phosphate + Phosphatidylglycerol (ditetradec-7-enoyl, n-C14:1) | periplasm | - | - | -
Phosphatidate phosphatase (periplasmic, n-C14:1) | H2O + 1,2-ditetradec-7-enoyl-sn-glycerol 3-phosphate -> 1,2-Diacyl-sn-glycerol (ditetradec-7-enoyl, n-C14:1) + Phosphate | periplasm | - | WP_079231991.1 | -
Phospholipase A1 (phosphatidylglycerol, n-C14:1) (periplasm) | H2O + Phosphatidylglycerol (ditetradec-7-enoyl, n-C14:1) -> 2-Acyl-sn-glycero-3-phosphoglycerol (n-C14:1) + H+ + Tetradecenoate (n-C14:1) | periplasm | - | WP_020882880.1 | -
Cardiolipin synthase (periplasmic, n-C16:0) | 2 Phosphatidylglycerol (dihexadecanoyl, n-C16:0) <-> Cardiolipin (tetrahexadecanoyl, n-C16:0) + Glycerol | periplasm | - | WP_025203931.1 or WP_079231252.1 | -
Cardiolipin hydrolase (periplasm, n-C16:0) | Cardiolipin (tetrahexadecanoyl, n-C16:0) + H2O -> H+ + 1,2-dihexadecanoyl-sn-glycerol 3-phosphate + Phosphatidylglycerol (dihexadecanoyl, n-C16:0) | periplasm | - | - | -
Phospholipase A1 (phosphatidate, n-C16:0) (periplasm) | H2O + 1,2-dihexadecanoyl-sn-glycerol 3-phosphate -> 2-hexadecanoyl-sn-glycerol 3-phosphate + Hexadecanoate (n-C16:0) | periplasm | 3.1.1.32 | WP_020882880.1 | -
Phospholipase A2 (phosphatidate, n-C16:0) (periplasm) | H2O + 1,2-dihexadecanoyl-sn-glycerol 3-phosphate -> 1-hexadecanoyl-sn-glycerol 3-phosphate + H+ + Hexadecanoate (n-C16:0) | periplasm | 3.1.1.4 | WP_020882880.1 | -
Lysophospholipase L1 (2-acylglycerophosphotidate, n-C16:0) (periplasm) | 1-hexadecanoyl-sn-glycerol 3-phosphate + H2O -> Glycerol 3-phosphate + H+ + Hexadecanoate (n-C16:0) | periplasm | 3.1.1.5 | WP_025206538.1 | -
Phospholipase A1 (phosphatidylglycerol, n-C16:0) (periplasm) | H2O + Phosphatidylglycerol (dihexadecanoyl, n-C16:0) -> 2-Acyl-sn-glycero-3-phosphoglycerol (n-C16:0) + H+ + Hexadecanoate (n-C16:0) | periplasm | - | WP_020882880.1 | -
Phospholipase A2 (phosphatidylglycerol, n-C16:0) (periplasm) | H2O + Phosphatidylglycerol (dihexadecanoyl, n-C16:0) -> 1-Acyl-sn-glycero-3-phosphoglycerol (n-C16:0) + H+ + Hexadecanoate (n-C16:0) | periplasm | - | WP_020882880.1 | -
Lysophospholipase L1 (2-acylglycerophosphoglycerol, n-C16:0) (periplasm) | 1-Acyl-sn-glycero-3-phosphoglycerol (n-C16:0) + H2O -> Glycerophosphoglycerol + H+ + Hexadecanoate (n-C16:0) | periplasm | - | WP_025206538.1 | -
Glycerophosphodiester phosphodiesterase (Glycerophosphoglycerol) | Glycerophosphoglycerol + H2O -> Glycerol 3-phosphate + Glycerol + H+ | periplasm | 3.1.4.46 | WP_079231843.1 | -
Cardiolipin synthase (periplasmic, n-C16:1) | 2 Phosphatidylglycerol (dihexadec-9-enoyl, n-C16:1) <-> Cardiolipin (tetrahexadec-9-enoyl, n-C16:1) + Glycerol | periplasm | - | WP_025203931.1 or WP_079231252.1 | -
Cardiolipin hydrolase (periplasm, n-C16:1) | Cardiolipin (tetrahexadec-9-enoyl, n-C16:1) + H2O -> H+ + 1,2-dihexadec-9-enoyl-sn-glycerol 3-phosphate + Phosphatidylglycerol (dihexadec-9-enoyl, n-C16:1) | periplasm | - | - | -
Phosphatidate phosphatase (periplasmic, n-C16:1) | H2O + 1,2-dihexadec-9-enoyl-sn-glycerol 3-phosphate -> 1,2-Diacyl-sn-glycerol (dihexadec-9-enoyl, n-C16:1) + Phosphate | periplasm | - | WP_079231991.1 | -
Phospholipase A1 (phosphatidate, n-C16:1) (periplasm) | H2O + 1,2-dihexadec-9-enoyl-sn-glycerol 3-phosphate -> 2-hexadec-9-enoyl-sn-glycerol 3-phosphate + Hexadecenoate (n-C16:1) | periplasm | - | WP_020882880.1 | -
Phospholipase A2 (phosphatidate, n-C16:1) (periplasm) | H2O + 1,2-dihexadec-9-enoyl-sn-glycerol 3-phosphate -> 1-hexadec-9-enoyl-sn-glycerol 3-phosphate + H+ + Hexadecenoate (n-C16:1) | periplasm | - | WP_020882880.1 | -
Lysophospholipase L1 (2-acylglycerophosphotidate, n-C16:1) (periplasm) | 1-hexadec-9-enoyl-sn-glycerol 3-phosphate + H2O -> Glycerol 3-phosphate + H+ + Hexadecenoate (n-C16:1) | periplasm | - | WP_025206538.1 | -
Phospholipase A1 (phosphatidylglycerol, n-C16:1) (periplasm) | H2O + Phosphatidylglycerol (dihexadec-9-enoyl, n-C16:1) -> 2-Acyl-sn-glycero-3-phosphoglycerol (n-C16:1) + H+ + Hexadecenoate (n-C16:1) | periplasm | - | WP_020882880.1 | -
Phospholipase A2 (phosphatidylglycerol, n-C16:1) (periplasm) | H2O + Phosphatidylglycerol (dihexadec-9-enoyl, n-C16:1) -> 1-Acyl-sn-glycero-3-phosphoglycerol (n-C16:1) + H+ + Hexadecenoate (n-C16:1) | periplasm | - | WP_020882880.1 | -
Lysophospholipase L1 (2-acylglycerophosphoglycerol, n-C16:1) (periplasm) | 1-Acyl-sn-glycero-3-phosphoglycerol (n-C16:1) + H2O -> Glycerophosphoglycerol + H+ + Hexadecenoate (n-C16:1) | periplasm | - | WP_025206538.1 | -
Cardiolipin synthase (periplasmic, n-C18:0) | 2 Phosphatidylglycerol (dioctadecanoyl, n-C18:0) <-> Cardiolipin (tetraoctadecanoyl, n-C18:0) + Glycerol | periplasm | - | WP_025203931.1 or WP_079231252.1 | -
Cardiolipin hydrolase (periplasm, n-C18:0) | Cardiolipin (tetraoctadecanoyl, n-C18:0) + H2O -> H+ + 1,2-dioctadecanoyl-sn-glycerol 3-phosphate + Phosphatidylglycerol (dioctadecanoyl, n-C18:0) | periplasm | - | - | -
Phosphatidate phosphatase (periplasmic, n-C18:0) | H2O + 1,2-dioctadecanoyl-sn-glycerol 3-phosphate -> 1,2-Diacyl-sn-glycerol (dioctadecanoyl, n-C18:0) + Phosphate | periplasm | - | WP_079231991.1 | -
Phospholipase A1 (phosphatidylglycerol, n-C18:0) (periplasm) | H2O + Phosphatidylglycerol (dioctadecanoyl, n-C18:0) -> 2-Acyl-sn-glycero-3-phosphoglycerol (n-C18:0) + H+ + Octadecanoate (n-C18:0) | periplasm | - | WP_020882880.1 | -
Cardiolipin synthase (periplasmic, n-C18:1) | 2 Phosphatidylglycerol (dioctadec-11-enoyl, n-C18:1) <-> Cardiolipin (tetraoctadec-11-enoyl, n-C18:1) + Glycerol | periplasm | - | WP_025203931.1 or WP_079231252.1 | -
Cardiolipin hydrolase (periplasm, n-C18:1) | Cardiolipin (tetraoctadec-11-enoyl, n-C18:1) + H2O -> H+ + 1,2-dioctadec-11-enoyl-sn-glycerol 3-phosphate + Phosphatidylglycerol (dioctadec-11-enoyl, n-C18:1) | periplasm | - | - | -
Phospholipase A1 (phosphatidate, n-C18:1) (periplasm) | H2O + 1,2-dioctadec-11-enoyl-sn-glycerol 3-phosphate -> 2-octadec-11-enoyl-sn-glycerol 3-phosphate + Octadecenoate (n-C18:1) | periplasm | - | WP_020882880.1 | -
Phospholipase A2 (phosphatidate, n-C18:1) (periplasm) | H2O + 1,2-dioctadec-11-enoyl-sn-glycerol 3-phosphate -> 1-octadec-11-enoyl-sn-glycerol 3-phosphate + H+ + Octadecenoate (n-C18:1) | periplasm | - | WP_020882880.1 | -
Lysophospholipase L1 (2-acylglycerophosphotidate, n-C18:1) (periplasm) | 1-octadec-11-enoyl-sn-glycerol 3-phosphate + H2O -> Glycerol 3-phosphate + H+ + Octadecenoate (n-C18:1) | periplasm | - | WP_025206538.1 | -
Phospholipase A1 (phosphatidylglycerol, n-C18:1) (periplasm) | H2O + Phosphatidylglycerol (dioctadec-11-enoyl, n-C18:1) -> 2-Acyl-sn-glycero-3-phosphoglycerol (n-C18:1) + H+ + Octadecenoate (n-C18:1) | periplasm | - | WP_020882880.1 | -
Phospholipase A2 (phosphatidylglycerol, n-C18:1) (periplasm) | H2O + Phosphatidylglycerol (dioctadec-11-enoyl, n-C18:1) -> 1-Acyl-sn-glycero-3-phosphoglycerol (n-C18:1) + H+ + Octadecenoate (n-C18:1) | periplasm | - | WP_020882880.1 | -
Lysophospholipase L1 (2-acylglycerophosphoglycerol, n-C18:1) (periplasm) | 1-Acyl-sn-glycero-3-phosphoglycerol (n-C18:1) + H2O -> Glycerophosphoglycerol + H+ + Octadecenoate (n-C18:1) | periplasm | - | WP_025206538.1 | -
Phosphatidylglycerol phosphate phosphatase (periplasm, n-C14:0) | H2O + Phosphatidylglycerophosphate (ditetradecanoyl, n-C14:0) -> Phosphatidylglycerol (ditetradecanoyl, n-C14:0) + Phosphate | periplasm | - | WP_079231991.1 | -
Phosphatidylglycerol phosphate phosphatase (periplasm, n-C14:1) | H2O + Phosphatidylglycerophosphate (ditetradec-7-enoyl, n-C14:1) -> Phosphatidylglycerol (ditetradec-7-enoyl, n-C14:1) + Phosphate | periplasm | - | WP_079231991.1 | -
Phosphatidylglycerol phosphate phosphatase (periplasm, n-C16:0) | H2O + Phosphatidylglycerophosphate (dihexadecanoyl, n-C16:0) -> Phosphatidylglycerol (dihexadecanoyl, n-C16:0) + Phosphate | periplasm | 3.1.3.27 | WP_079231991.1 | -
Phosphatidylglycerol phosphate phosphatase (periplasm, n-C16:1) | H2O + Phosphatidylglycerophosphate (dihexadec-9-enoyl, n-C16:1) -> Phosphatidylglycerol (dihexadec-9-enoyl, n-C16:1) + Phosphate | periplasm | 3.1.3.27 | WP_079231991.1 | -
Phosphatidylglycerol phosphate phosphatase (periplasm, n-C18:0) | H2O + Phosphatidylglycerophosphate (dioctadecanoyl, n-C18:0) -> Phosphatidylglycerol (dioctadecanoyl, n-C18:0) + Phosphate | periplasm | 3.1.3.27 | WP_079231991.1 | -
Phosphatidylglycerol phosphate phosphatase (periplasm, n-C18:1) | H2O + Phosphatidylglycerophosphate (dioctadec-11-enoyl, n-C18:1) -> Phosphatidylglycerol (dioctadec-11-enoyl, n-C18:1) + Phosphate | periplasm | 3.1.3.27 | WP_079231991.1 | -
Phospholipase A1 (phosphatidylethanolamine, n-C12:0) (periplasm) | H2O + Phosphatidylethanolamine (didodecanoyl, n-C12:0) -> 2-Acyl-sn-glycero-3-phosphoethanolamine (n-C12:0) + Dodecanoate (n-C12:0) + H+ | periplasm | - | WP_020882880.1 | -
Phospholipase A1 (phosphatidylethanolamine, n-C14:0) (periplasm) | H2O + Phosphatidylethanolamine (ditetradecanoyl, n-C14:0) -> 2-Acyl-sn-glycero-3-phosphoethanolamine (n-C14:0) + H+ + Tetradecanoate (n-C14:0) | periplasm | - | WP_020882880.1 | -
Phospholipase A1 (phosphatidylethanolamine, n-C14:1) (periplasm) | H2O + Phosphatidylethanolamine (ditetradec-7-enoyl, n-C14:1) -> 2-Acyl-sn-glycero-3-phosphoethanolamine (n-C14:1) + H+ + Tetradecenoate (n-C14:1) | periplasm | - | WP_020882880.1 | -
Phospholipase A1 (phosphatidylethanolamine, n-C16:0) (periplasm) | H2O + Phosphatidylethanolamine (dihexadecanoyl, n-C16:0) -> 2-Acyl-sn-glycero-3-phosphoethanolamine (n-C16:0) + H+ + Hexadecanoate (n-C16:0) | periplasm | 3.1.1.32 | WP_020882880.1 | -
Phospholipase A1 (phosphatidylethanolamine, n-C16:1) (periplasm) | H2O + Phosphatidylethanolamine (dihexadec-9enoyl, n-C16:1) -> 2-Acyl-sn-glycero-3-phosphoethanolamine (n-C16:1) + H+ + Hexadecenoate (n-C16:1) | periplasm | - | WP_020882880.1 | -
Phospholipase A1 (phosphatidylethanolamine, n-C18:0) (periplasm) | H2O + Phosphatidylethanolamine (dioctadecanoyl, n-C18:0) -> 2-Acyl-sn-glycero-3-phosphoethanolamine (n-C18:0) + H+ + Octadecanoate (n-C18:0) | periplasm | 3.1.1.32 | WP_020882880.1 | -
Phospholipase A1 (phosphatidylethanolamine, n-C18:1) (periplasm) | H2O + Phosphatidylethanolamine (dioctadec-11-enoyl, n-C18:1) -> 2-Acyl-sn-glycero-3-phosphoethanolamine (n-C18:1) + H+ + Octadecenoate (n-C18:1) | periplasm | - | WP_020882880.1 | -
Phospholipase A2 (phosphatidylethanolamine, n-C16:0) (periplasm) | H2O + Phosphatidylethanolamine (dihexadecanoyl, n-C16:0) -> 1-Acyl-sn-glycero-3-phosphoethanolamine (n-C16:0) + H+ + Hexadecanoate (n-C16:0) | periplasm | - | WP_020882880.1 | -
Lysophospholipase L1 (2-acylglycerophosphoethanolamine, n-C16:0) (periplasm) | 1-Acyl-sn-glycero-3-phosphoethanolamine (n-C16:0) + H2O -> Sn-Glycero-3-phosphoethanolamine + H+ + Hexadecanoate (n-C16:0) | periplasm | - | WP_025206538.1 | -
Glycerophosphodiester phosphodiesterase (Glycerophosphoethanolamine) | Sn-Glycero-3-phosphoethanolamine + H2O -> Ethanolamine + Glycerol 3-phosphate + H+ | periplasm | 3.1.4.2, 3.1.4.46 | WP_079231843.1 | -
Phospholipase A2 (phosphatidylethanolamine, n-C16:1) (periplasm) | H2O + Phosphatidylethanolamine (dihexadec-9enoyl, n-C16:1) -> 1-Acyl-sn-glycero-3-phosphoethanolamine (n-C16:1) + H+ + Hexadecenoate (n-C16:1) | periplasm | - | WP_020882880.1 | -
Lysophospholipase L1 (2-acylglycerophosphoethanolamine, n-C16:1) (periplasm) | 1-Acyl-sn-glycero-3-phosphoethanolamine (n-C16:1) + H2O -> Sn-Glycero-3-phosphoethanolamine + H+ + Hexadecenoate (n-C16:1) | periplasm | - | WP_025206538.1 | -
Phospholipase A2 (phosphatidylethanolamine, n-C18:1) (periplasm) | H2O + Phosphatidylethanolamine (dioctadec-11-enoyl, n-C18:1) -> 1-Acyl-sn-glycero-3-phosphoethanolamine (n-C18:1) + H+ + Octadecenoate (n-C18:1) | periplasm | - | WP_020882880.1 | -
Lysophospholipase L1 (2-acylglycerophosphoethanolamine, n-C18:1) (periplasm) | 1-Acyl-sn-glycero-3-phosphoethanolamine (n-C18:1) + H2O -> Sn-Glycero-3-phosphoethanolamine + H+ + Octadecenoate (n-C18:1) | periplasm | - | WP_025206538.1 | -
CDP-Diacylglycerol pyrophostatase (n-C12:0) | CDP-1,2-didodecanoylglycerol + H2O -> CMP + 2 H+ + 1,2-didodecanoyl-sn-glycerol 3-phosphate | cytosol | 3.6.1.26 | WP_040018288.1 | -
CDP-diacylglycerol synthetase (n-C12:0) | CTP + H+ + 1,2-didodecanoyl-sn-glycerol 3-phosphate -> CDP-1,2-didodecanoylglycerol + Diphosphate | cytosol | 2.7.7.41 | WP_032679640.1 | -
Phosphatidate phosphatase (n-C12:0) | H2O + 1,2-didodecanoyl-sn-glycerol 3-phosphate -> 1,2-Diacyl-sn-glycerol (didodecanoyl, n-C12:0) + Phosphate | cytosol | - | WP_079231991.1 | -
Diacylglycerol kinase (n-C12:0) | 1,2-Diacyl-sn-glycerol (didodecanoyl, n-C12:0) + ATP -> ADP + H+ + 1,2-didodecanoyl-sn-glycerol 3-phosphate | cytosol | - | WP_014168202.1 | -
CDP-Diacylglycerol pyrophostatase (n-C14:0) | CDP-1,2-ditetradecanoylglycerol + H2O -> CMP + 2 H+ + 1,2-ditetradecanoyl-sn-glycerol 3-phosphate | cytosol | 3.6.1.26 | WP_040018288.1 | -
CDP-diacylglycerol synthetase (n-C14:0) | CTP + H+ + 1,2-ditetradecanoyl-sn-glycerol 3-phosphate -> CDP-1,2-ditetradecanoylglycerol + Diphosphate | cytosol | 2.7.7.41 | WP_032679640.1 | -
Phosphatidate phosphatase (n-C14:0) | H2O + 1,2-ditetradecanoyl-sn-glycerol 3-phosphate -> 1,2-Diacyl-sn-glycerol (ditetradecanoyl, n-C14:0) + Phosphate | cytosol | - | WP_079231991.1 | -
Diacylglycerol kinase (n-C14:0) | 1,2-Diacyl-sn-glycerol (ditetradecanoyl, n-C14:0) + ATP -> ADP + H+ + 1,2-ditetradecanoyl-sn-glycerol 3-phosphate | cytosol | - | WP_014168202.1 | -
CDP-Diacylglycerol pyrophostatase (n-C14:1) | CDP-1,2-ditetradec-7-enoylglycerol + H2O -> CMP + 2 H+ + 1,2-ditetradec-7-enoyl-sn-glycerol 3-phosphate | cytosol | 3.6.1.26 | WP_040018288.1 | -
CDP-diacylglycerol synthetase (n-C14:1) | CTP + H+ + 1,2-ditetradec-7-enoyl-sn-glycerol 3-phosphate -> CDP-1,2-ditetradec-7-enoylglycerol + Diphosphate | cytosol | 2.7.7.41 | WP_032679640.1 | -
Phosphatidate phosphatase (n-C14:1) | H2O + 1,2-ditetradec-7-enoyl-sn-glycerol 3-phosphate -> 1,2-Diacyl-sn-glycerol (ditetradec-7-enoyl, n-C14:1) + Phosphate | cytosol | - | WP_079231991.1 | -
Diacylglycerol kinase (n-C14:1) | 1,2-Diacyl-sn-glycerol (ditetradec-7-enoyl, n-C14:1) + ATP -> ADP + H+ + 1,2-ditetradec-7-enoyl-sn-glycerol 3-phosphate | cytosol | - | WP_014168202.1 | -
CDP-Diacylglycerol pyrophostatase (n-C16:1) | CDP-1,2-dihexadec-9-enoylglycerol + H2O -> CMP + 2 H+ + 1,2-dihexadec-9-enoyl-sn-glycerol 3-phosphate | cytosol | 3.6.1.26 | WP_040018288.1 | -
CDP-diacylglycerol synthetase (n-C16:1) | CTP + H+ + 1,2-dihexadec-9-enoyl-sn-glycerol 3-phosphate -> CDP-1,2-dihexadec-9-enoylglycerol + Diphosphate | cytosol | 2.7.7.41 | WP_032679640.1 | -
Phosphatidate phosphatase (n-C16:1) | H2O + 1,2-dihexadec-9-enoyl-sn-glycerol 3-phosphate -> 1,2-Diacyl-sn-glycerol (dihexadec-9-enoyl, n-C16:1) + Phosphate | cytosol | - | WP_079231991.1 | -
Diacylglycerol kinase (n-C16:1) | 1,2-Diacyl-sn-glycerol (dihexadec-9-enoyl, n-C16:1) + ATP -> ADP + H+ + 1,2-dihexadec-9-enoyl-sn-glycerol 3-phosphate | cytosol | - | WP_014168202.1 | -
CDP-Diacylglycerol pyrophostatase (n-C18:0) | CDP-1,2-dioctadecanoylglycerol + H2O -> CMP + 2 H+ + 1,2-dioctadecanoyl-sn-glycerol 3-phosphate | cytosol | 3.6.1.26 | WP_040018288.1 | -
CDP-diacylglycerol synthetase (n-C18:0) | CTP + H+ + 1,2-dioctadecanoyl-sn-glycerol 3-phosphate -> CDP-1,2-dioctadecanoylglycerol + Diphosphate | cytosol | 2.7.7.41 | WP_032679640.1 | -
Phosphatidate phosphatase (n-C18:0) | H2O + 1,2-dioctadecanoyl-sn-glycerol 3-phosphate -> 1,2-Diacyl-sn-glycerol (dioctadecanoyl, n-C18:0) + Phosphate | cytosol | - | WP_079231991.1 | -
Diacylglycerol kinase (n-C18:0) | 1,2-Diacyl-sn-glycerol (dioctadecanoyl, n-C18:0) + ATP -> ADP + H+ + 1,2-dioctadecanoyl-sn-glycerol 3-phosphate | cytosol | - | WP_014168202.1 | -

Subsystem: Glycerophospholipid metabolism